AGORA2 Streptococcus mutans SF14: Heme synthesis
Organism: Streptococcus mutans SF14
7 reactions and 2 genes.

reaction | equation | compartment | EC | gene rule | PMID
FCLTc: Ferrochelatase, Cytosol | Fe2+ + Protoporphyrin → 2 H+ + Protoheme | cytosol | - | SMU81_RS06860 | -
G1SAT: glutamate-1-semialdehyde aminotransferase | L-Glutamate 1-semialdehyde ⇌ 5-Amino-4-oxopentanoate | cytosol | 5.4.3.8 | - | -
PPBNGS: Porphobilinogen Synthase | 2 5-Amino-4-oxopentanoate → 2 H2O + H+ + Porphobilinogen | cytosol | 4.2.1.24 | - | -
HMBS: Hydroxymethylbilane Synthase | H2O + 4 Porphobilinogen → Hydroxymethylbilane + 4 Ammonium | cytosol | 2.5.1.61, 4.3.1.8 | - | -
UPP3S: Uroporphyrinogen-Iii Synthase | Hydroxymethylbilane → H2O + Uroporphyrinogen III | cytosol | 4.2.1.75 | - | -
UPPDC1: Uroporphyrinogen Decarboxylase (Uroporphyrinogen Iii) | 4 H+ + Uroporphyrinogen III → 4 CO2 + Coproporphyrinogen III | cytosol | 4.1.1.37 | - | -
CPPPGO: Coproporphyrinogen Oxidase (O2 Required) | Coproporphyrinogen III + 2 H+ + O2 → 2 CO2 + 2 H2O + Protoporphyrinogen IX | cytosol | 1.3.3.3 | SMU81_RS00850 | -